AGORA2 Lactobacillus delbrueckii subsp bulgaricus 2038: Pyrimidine synthesis
Organism: Lactobacillus delbrueckii subsp bulgaricus 2038
22 reactions and 29 genes.
Reactions are grouped by the subsystem they have in other AGORA2 strains.

- 2 ATP + L-glutamine + H2O + Bicarbonate => 2 ADP + Carbamoyl phosphate + L-glutamate + 2 H+ + phosphate in the cytoplasm. Carbamoyl-Phosphate Synthase (Glutamine-Hydrolysing) (EC 6.3.5.5), encoded by 353496.3.1057_4.peg or 353496.3.1058_4.peg or 353496.3.1059_1.peg or 353496.3.1888_1.peg or 353496.3.1889_4.peg or 353496.3.437_1.peg or 353496.3.957_4.peg or 353496.3.958_1.peg or 353496.3.996_1.peg or 353496.3.997_4.peg or 353496.3.998_4.peg.
- L-aspartate + Carbamoyl phosphate => N-Carbamoyl-L-aspartate + H+ + phosphate in the cytoplasm. aspartate carbamoyltransferase (EC 2.1.3.2), encoded by 353496.3.1891_5.peg or 353496.3.972_5.peg or 353496.3.973_5.peg.
- (S)-dihydroorotate + H2O <=> N-Carbamoyl-L-aspartate + H+ in the cytoplasm. Dihydroorotase (EC 3.5.2.3), encoded by 353496.3.1890_6.peg.
- ATP + L-glutamine + H2O + UTP => ADP + CTP + L-glutamate + 2 H+ + phosphate in the cytoplasm. CTP Synthase (Glutamine) (EC 6.3.4.2), encoded by 353496.3.320_19.peg.
- (S)-dihydroorotate + Fumarate => Orotate + Succinate in the cytoplasm. Fumarate dependent DHORD (EC 1.3.98.1), encoded by 353496.3.1436_9.peg.
- Orotate + 5-Phospho-alpha-D-ribose 1-diphosphate => Orotidine 5-phosphate + Diphosphate in the cytoplasm. Orotidine-5-phosphate pyrophosphate phosphoribosyltransferase (EC 2.4.2.10), encoded by 353496.3.1439_13.peg.
- H+ + Orotidine 5-phosphate => CO2 + UMP in the cytoplasm. Orotidine-5-Phosphate Decarboxylase (EC 4.1.1.23), encoded by 353496.3.1438_14.peg.
- ATP + Uridine => ADP + H+ + UMP in the cytoplasm. Uridine Kinase (ATP:Uridine) (EC 2.7.1.213, 2.7.1.48), encoded by LBU_RS02165 or LBU_RS02160 or WP_014564665.1 or WP_003618754.1.
- Cytidine + dCTP => CMP + dCDP + H+ in the cytoplasm. cytidine kinase (dCTP:Cytidine) (EC 2.7.1.48), encoded by LBU_RS02165 or LBU_RS02160.
- Cytidine + dUTP => CMP + dUDP + H+ in the cytoplasm. cytidine kinase (dUTP:Cytidine) (EC 2.7.1.48), encoded by LBU_RS02160 or LBU_RS02165.
- Cytidine + dATP => CMP + dADP + H+ in the cytoplasm. cytidine kinase (dATP:Cytidine) (EC 2.7.1.48), encoded by LBU_RS02160 or LBU_RS02165.
- Cytidine + dGTP => CMP + dGDP + H+ in the cytoplasm. cytidine kinase (dGTP:Cytidine) (EC 2.7.1.48), encoded by LBU_RS02160 or LBU_RS02165.
- Cytidine + dTTP => CMP + dTDP + H+ in the cytoplasm. cytidine kinase (dTTP:Cytidine) (EC 2.7.1.48), encoded by LBU_RS02165 or LBU_RS02160.
- GTP + Uridine => GDP + H+ + UMP in the cytoplasm. uridine kinase (GTP:Uridine) (EC 2.7.1.48), encoded by LBU_RS02160 or LBU_RS02165 or WP_014564665.1 or WP_003618754.1.
- ITP(3-) + Uridine => H+ + IDP(3-) + UMP in the cytoplasm. uridine kinase (ITP:Uridine) (EC 2.7.1.48), encoded by LBU_RS02160 or LBU_RS02165 or WP_003618754.1 or WP_014564665.1.
- Uridine + UTP => H+ + UDP + UMP in the cytoplasm. uridine kinase (UTP:Uridine) (EC 2.7.1.48), encoded by LBU_RS02160 or LBU_RS02165.
- dCTP + Uridine => dCDP + H+ + UMP in the cytoplasm. uridine kinase (dCTP:Uridine) (EC 2.7.1.48), encoded by LBU_RS02165 or LBU_RS02160.
- dUTP + Uridine => dUDP + H+ + UMP in the cytoplasm. uridine kinase (dUTP:Uridine) (EC 2.7.1.48), encoded by LBU_RS02160 or LBU_RS02165.
- dATP + Uridine => dADP + H+ + UMP in the cytoplasm. uridine kinase (dATP:Uridine) (EC 2.7.1.48), encoded by LBU_RS02165 or LBU_RS02160.
- dGTP + Uridine => dGDP + H+ + UMP in the cytoplasm. uridine kinase (dGTP:Uridine) (EC 2.7.1.48), encoded by LBU_RS02165 or LBU_RS02160.
- dTTP + Uridine => dTDP + H+ + UMP in the cytoplasm. uridine kinase (dTTP:Uridine) (EC 2.7.1.48), encoded by LBU_RS02165 or LBU_RS02160.
- alpha-D-Ribose 5-phosphate + uracil <=> H2O + Pseudouridine 5-phosphate in the cytoplasm. yUMP synthetase (EC 4.2.1.70), encoded by (LBU_RS01775 and LBU_RS06105) or (LBU_RS03125 and unknown gene and LBU_RS04665 and unknown genes and (WP_003619832.1 or LBU_RS03660)).

Genes: 353496.3.1891_5.peg, 353496.3.972_5.peg, 353496.3.973_5.peg, 353496.3.1057_4.peg, 353496.3.1058_4.peg, 353496.3.1059_1.peg, 353496.3.1888_1.peg, 353496.3.1889_4.peg, 353496.3.437_1.peg, 353496.3.957_4.peg, 353496.3.958_1.peg, 353496.3.996_1.peg, 353496.3.997_4.peg, 353496.3.998_4.peg, 353496.3.320_19.peg, 353496.3.1436_9.peg, 353496.3.1890_6.peg, 353496.3.1438_14.peg, 353496.3.1439_13.peg, LBU_RS02165, LBU_RS02160, WP_014564665.1, WP_003618754.1, LBU_RS01775, LBU_RS06105, LBU_RS03125, LBU_RS04665, WP_003619832.1, LBU_RS03660